Path2Models BMID000000141516: Novobiocin biosynthesis
Organism: Kocuria rhizophila (strain ATCC 9341 / DSM 348 / NBRC 103217 / DC2201)
2 reactions and 7 genes.
The model assigns no subsystems; reactions are grouped by the KEGG pathway of their KEGG reaction, so a group may be only a fragment of its pathway. Arrows are two-way because the pipeline did not curate directions.

1. L-tyrosine:2-oxoglutarate aminotransferase (MNXR32524_i), EC 2.6.1.1, 2.6.1.5, 2.6.1.57, 2.6.1.9
   2-oxoglutarate + L-tyrosine zwitterion <-> 3-(4-hydroxyphenyl)pyruvate + L-glutamate  (intracellular)
   Genes: KRH_03430 or KRH_15740 or KRH_20190 or MetaCyc_GJ8F_351_MONOMER or MetaCyc_GJ8F_2073_MONOMER
   KEGG R00734

2. Prephenate:NAD+ oxidoreductase(decarboxylating) (MNXR4402_i), EC 1.3.1.12, 1.3.1.43, 1.3.1.52
   prephenate + NAD(+) <-> NADH(2-) + CO(2) + 3-(4-hydroxyphenyl)pyruvate  (intracellular)
   Genes: KRH_15220 or MetaCyc_GJ8F_1559_MONOMER
   KEGG R01728

Genes: KRH_03430, KRH_15740, KRH_20190, MetaCyc_GJ8F_351_MONOMER, MetaCyc_GJ8F_2073_MONOMER, KRH_15220, MetaCyc_GJ8F_1559_MONOMER